Glycine, serine and threonine metabolism in Thiocystis violascens DSM 198
Subsystem of KBase model GCF_000227745.2, a genome-scale metabolic model of Thiocystis violascens DSM 198. It holds 16 reactions and 21 genes.
The model file names no subsystems; reactions are grouped by the subsystem or pathway that their identifiers have in BiGG, VMH, KEGG or MetaCyc, so a group may be only a fragment of its pathway.

1. ATP:L-aspartate 4-phosphotransferase, EC 2.7.2.4
   ATP + L-Aspartate ⇌ ADP + 4-Phospho-L-aspartate  (cytosol)
   Genes: THIVI_RS03625

2. L-Aspartate-4-semialdehyde:NADP+ oxidoreductase (phosphorylating), EC 1.2.1.11
   NADPH + H+ + 4-Phospho-L-aspartate → NADP + Phosphate + L-Aspartate4-semialdehyde  (cytosol)
   Genes: THIVI_RS04495

3. L-Homoserine:NAD+ oxidoreductase, EC 1.1.1.3
   NAD + L-Homoserine ⇌ NADH + H+ + L-Aspartate4-semialdehyde  (cytosol)
   Genes: THIVI_RS00040

4. L-Homoserine:NADP+ oxidoreductase, EC 1.1.1.3
   NADP + L-Homoserine ⇌ NADPH + H+ + L-Aspartate4-semialdehyde  (cytosol)
   Genes: THIVI_RS00040

5. ATP:(R)-glycerate 3-phosphotransferase, EC 2.7.1.31
   ATP + Glycerate ⇌ ADP + H+ + 3-Phosphoglycerate  (cytosol)
   Genes: THIVI_RS04995

6. 3-Phospho-D-glycerate:NAD+ 2-oxidoreductase, EC 1.1.1.95
   NAD + 3-Phosphoglycerate ⇌ NADH + H+ + 3-Phosphonooxypyruvate  (cytosol)
   Genes: THIVI_RS10240 and THIVI_RS06885

7. 3-Phosphoserine:2-oxoglutarate aminotransferase, EC 2.6.1.52
   2-Oxoglutarate + phosphoserine ⇌ L-Glutamate + 3-Phosphonooxypyruvate  (cytosol)
   Genes: THIVI_RS03120 and THIVI_RS10235

8. O-phospho-L-serine phosphohydrolase, EC 3.1.3.3
   H2O + phosphoserine → Phosphate + L-Serine  (cytosol)
   Genes: THIVI_RS17540 and THIVI_RS01055 and THIVI_RS14165

9. 5,10-Methylenetetrahydrofolate:glycine hydroxymethyltransferase, EC 2.1.2.1
   H2O + Glycine + 5-10-Methylenetetrahydrofolate ⇌ L-Serine + Tetrahydrofolate  (cytosol)
   Genes: THIVI_RS05025

10. L-serine hydro-lyase [adding 1-C-(indol-3-yl)glycerol 3-phosphate; L-tryptophan and glyceraldehyde-3-phosphate-forming], EC 4.2.1.20
   L-Serine + Indoleglycerol phosphate → H2O + L-Tryptophan + Glyceraldehyde3-phosphate  (cytosol)
   Genes: THIVI_RS04475 and THIVI_RS04470

11. S-aminomethyldihydrolipoylprotein:(6S)-tetrahydrofolate aminomethyltransferase (ammonia-forming), EC 2.1.2.10
   Tetrahydrofolate + S-Aminomethyldihydrolipoylprotein → NH3 + 5-10-Methylenetetrahydrofolate + Dihydrolipolprotein  (cytosol)
   Genes: THIVI_RS08900 and THIVI_RS08895

12. dihydrolipoylprotein:NAD+ oxidoreductase, EC 1.8.1.4
   NAD + Dihydrolipolprotein ⇌ NADH + H+ + Lipoylprotein  (cytosol)
   Genes: THIVI_RS00025 or THIVI_RS08900 or (THIVI_RS08905 and THIVI_RS08900 and THIVI_RS08915)

13. glycine:lipoylprotein oxidoreductase (decarboxylating and acceptor-aminomethylating), EC 1.4.4.2
   Glycine + H+ + Lipoylprotein → CO2 + S-Aminomethyldihydrolipoylprotein  (cytosol)
   Genes: THIVI_RS08915 or THIVI_RS08905

14. ATP:L-homoserine O-phosphotransferase, EC 2.7.1.39
   ATP + L-Homoserine → ADP + H+ + O-Phospho-L-homoserine  (cytosol)

15. O-phospho-L-homoserine phosphate-lyase (adding water;L-threonine-forming), EC 4.2.3.1, 4.2.99.2
   H2O + O-Phospho-L-homoserine → Phosphate + L-Threonine  (cytosol)
   Genes: THIVI_RS01210

16. L-threonine ammonia-lyase (2-oxobutanoate-forming), EC 4.3.1.19
   L-Threonine → NH3 + 2-Oxobutyrate  (cytosol)
   Genes: THIVI_RS17810

Genes: THIVI_RS00025, THIVI_RS08900, THIVI_RS08905, THIVI_RS08915, THIVI_RS03625, THIVI_RS04995, THIVI_RS05025, THIVI_RS00040, THIVI_RS04495, THIVI_RS17810, THIVI_RS17540, THIVI_RS01055, THIVI_RS14165, THIVI_RS01210, THIVI_RS10240, THIVI_RS06885, THIVI_RS08895, THIVI_RS04475, THIVI_RS04470, THIVI_RS03120, THIVI_RS10235